Pathway: 2-Oxocarboxylic acid metabolism - Arcobacter sp. 15-2
KEGG pathway arco01210
Organism: Arcobacter sp. 15-2 (Prokaryotes > Bacteria > Campylobacterota > Arcobacter)
Genes are placed on KEGG's reference pathway by orthology. The organism may not use every step.
Only part of this genome's gene assignments is listed here.
Class: Pathway map

[Reactions]
* 2-Oxoglutarate => Succinyl-CoA. 2-Oxoglutarate + CoA + NAD+ <=> Succinyl-CoA + CO2 + NADH + H+ (R08549, EC 1.2.1.105). Catalysed by dihydrolipoyl dehydrogenase: lpdA (ALC152_08520).
* 2-Oxoadipate => Glutaryl-CoA. 2-Oxoadipate + CoA + NAD+ <=> Glutaryl-CoA + CO2 + NADH + H+ (R01933, EC 1.2.1.-). Catalysed by dihydrolipoyl dehydrogenase: lpdA.
* Pyruvate => Acetyl-CoA. Pyruvate + CoA + NAD+ <=> Acetyl-CoA + CO2 + NADH + H+ (R00209, EC 1.2.1.104). Catalysed by dihydrolipoyl dehydrogenase: lpdA.
* 3-Methyl-2-oxobutanoic acid => 2-Methylpropanoyl-CoA. 3-Methyl-2-oxobutanoic acid + CoA + NAD+ <=> 2-Methylpropanoyl-CoA + CO2 + NADH + H+ (R01210, EC 1.2.1.25). Catalysed by dihydrolipoyl dehydrogenase: lpdA.
* (S)-3-Methyl-2-oxopentanoic acid => (S)-2-Methylbutanoyl-CoA. (S)-3-Methyl-2-oxopentanoic acid + CoA + NAD+ <=> (S)-2-Methylbutanoyl-CoA + CO2 + NADH + H+ (R03171, EC 1.2.1.25). Catalysed by dihydrolipoyl dehydrogenase: lpdA.
* 4-Methyl-2-oxopentanoate => 3-Methylbutanoyl-CoA. 4-Methyl-2-oxopentanoate + CoA + NAD+ <=> 3-Methylbutanoyl-CoA + CO2 + NADH + H+ (R01651, EC 1.2.1.25). Catalysed by dihydrolipoyl dehydrogenase: lpdA.
